One subsystem of SRR9205709.asm1 (Gibbons-Lab/2021_microbiome_course_data), a genome-scale metabolic model of an organism or community that the file does not name: 8 reactions and 7 genes.
The model file names no subsystems; reactions are grouped by the subsystem or pathway that their identifiers have in BiGG, VMH, KEGG or MetaCyc, so a group may be only a fragment of its pathway.

1. Acetolactate synthase, EC 2.2.1.6
   H+ + Pyruvate + Thiamine diphosphate -> CO2 + Hydroxy ethyl Thiamin diphosphate  (cytosol)
   Genes: k141_23_32

2. FADH2 dehydrogenase (menaquinone 7 as acceptor)
   FADH2 + Menaquinone 7 -> FAD + Menaquinol 7  (cytosol)
   Genes: k141_105_8

3. Isocitrate:NADP+ oxidoreductase (decarboxylating)
   Isocitrate + NADP+ <-> H+ + NADPH + Oxalosuccinate  (cytosol)
   Genes: k141_32_136

4. Oxalosuccinate carboxy-lyase (2-oxoglutarate-forming)
   H+ + Oxalosuccinate -> 2-Oxoglutarate + CO2  (cytosol)
   Genes: k141_32_136

5. Phosphofructokinase (s7p)
   ATP + Sedoheptulose 7-phosphate -> ADP + Sedoheptulose 1,7-bisphosphate + H+  (cytosol)
   Genes: k141_32_128

6. Pyruvate:menaquinone oxidoreductase
   H2O + Menaquinone 7 + Pyruvate -> Acetate + CO2 + Menaquinol 7  (cytosol)
   Genes: k141_119_61

7. Acetyl-CoA synthetase
   Acetate + ATP + CoA -> Acetyl-CoA + AMP + Diphosphate  (cytosol)
   Genes: k141_29_88

8. Succinate dehydrogenase dehydrogenase (menaquinone 8 as acceptor)
   FAD + 2 H+ + Menaquinone 7 + Succinate -> FADH2 + Fumarate + Menaquinol 7  (cytosol)
   Genes: k141_4_178

Subsystem: Energy Production and Conversion